Terpenoid backbone biosynthesis in Streptomyces cattleya (strain ATCC 35852 / DSM 46488 / JCM 4925 / NBRC 14057 / NRRL 8057)
Subsystem of Path2Models BMID000000140354, a genome-scale metabolic model of Streptomyces cattleya (strain ATCC 35852 / DSM 46488 / JCM 4925 / NBRC 14057 / NRRL 8057). It holds 19 reactions and 43 genes.
The model assigns no subsystems; reactions are grouped by the KEGG pathway of their KEGG reaction, so a group may be only a fragment of its pathway. Arrows are two-way because the pipeline did not curate directions.

- CoA + acetoacetyl-CoA(4-) ⇌ 2 acetyl-CoA(4-) in the intracellular. Acetyl-CoA:acetyl-CoA C-acetyltransferase (EC 2.3.1.16, 2.3.1.9), encoded by SCAT_0751 or SCAT_1443 or SCAT_2098 or SCAT_3467 or SCAT_4217 or SCAT_5102 or SCAT_5622 or SCAT_p1291. KEGG R00238.
- H(+) + pyruvate + D-glyceraldehyde 3-phosphate ⇌ CO(2) + 1-deoxy-D-xylulose 5-phosphate(2-) in the intracellular. 1-Deoxy-D-xylulose-5-phosphate pyruvate-lyase (carboxylating) (EC 2.2.1.7), encoded by SCAT_4679 or SCAT_4947 or MetaCyc_GJCM_4717_MONOMER or MetaCyc_GJCM_4986_MONOMER. KEGG R05636.
- H(+) + NADPH + 1-deoxy-D-xylulose 5-phosphate(2-) ⇌ 2-C-methyl-D-erythritol 4-phosphate(2-) + NADP(+) in the intracellular. 1-Deoxy-D-xylulose-5-phosphate isomeroreductase (EC 1.1.1.267), encoded by SCAT_4479 or MetaCyc_GJCM_4520_MONOMER. KEGG R05688.
- H(+) + diphosphate(3-) + 4-CDP-2-C-methyl-D-erythritol(2-) ⇌ H(+) + 2-C-methyl-D-erythritol 4-phosphate(2-) + CTP(3-) in the intracellular. CTP: 2-C-Methyl-D-erythritol 4-phosphate cytidylyltransferase (EC 2.7.7.60), encoded by SCAT_2487 or MetaCyc_GJCM_2501_MONOMER. KEGG R05633.
- Dimethylallyl diphosphate + H2O + NADP(+) ⇌ H(+) + NADPH + 1-hydroxy-2-methyl-2-(E)-butenyl 4-diphosphate in the intracellular. dimethyallyl diphosphate:NADP+ oxidoreductase (EC 1.17.1.2), encoded by SCAT_3921 or MetaCyc_GJCM_3954_MONOMER. KEGG R07219.
- H(+) + 2-C-methyl-D-erythritol 2,4-cyclic diphosphate(2-) + 2 reduced ferredoxin ⇌ 2 oxidized ferredoxin + H2O + 1-hydroxy-2-methyl-2-(E)-butenyl 4-diphosphate in the intracellular. (E)-4-hydroxy-3-methylbut-2-en-1-yl-diphosphate:oxidized ferredoxin oxidoreductase (hydrating) (EC 1.17.7.1), encoded by SCAT_4481 or SCAT_4946 or MetaCyc_GJCM_4522_MONOMER or MetaCyc_GJCM_4985_MONOMER. KEGG R08689.
- Dimethylallyl diphosphate + H2O + NAD(+) ⇌ H(+) + NADH(2-) + 1-hydroxy-2-methyl-2-(E)-butenyl 4-diphosphate in the intracellular. R08210 (EC 1.17.1.2), encoded by SCAT_3921. KEGG R08210.
- H2O + NADP(+) + Isopentenyl diphosphate ⇌ H(+) + NADPH + 1-hydroxy-2-methyl-2-(E)-butenyl 4-diphosphate in the intracellular. isopentenyl-diphosphate:NAD(P)+ oxidoreductase (EC 1.17.1.2), encoded by SCAT_3921 or MetaCyc_GJCM_3954_MONOMER. KEGG R05884.
- H2O + NAD(+) + Isopentenyl diphosphate ⇌ H(+) + NADH(2-) + 1-hydroxy-2-methyl-2-(E)-butenyl 4-diphosphate in the intracellular. isopentenyl-diphosphate:NAD+ oxidoreductase (EC 1.17.1.2), encoded by SCAT_3921. KEGG R08209.
- H(+) + 4-CDP-2-C-methyl-D-erythritol 2-phosphate + ADP ⇌ 4-CDP-2-C-methyl-D-erythritol(2-) + ATP in the intracellular. ATP:4-(Cytidine 5'-diphospho)-2-C-methyl-D-erythritol 2-phosphotransferase (EC 2.7.1.148), encoded by SCAT_2149 or MetaCyc_GJCM_2159_MONOMER. KEGG R05634.
- 4-CDP-2-C-methyl-D-erythritol 2-phosphate ⇌ 2-C-methyl-D-erythritol 2,4-cyclic diphosphate(2-) + CMP in the intracellular. 2-Phospho-4-(cytidine 5'-diphospho)-2-C-methyl-D-erythritol CMP-lyase (cyclizing) (EC 4.6.1.12), encoded by SCAT_2486 or MetaCyc_GJCM_2500_MONOMER. KEGG R05637.
- Dimethylallyl diphosphate ⇌ Isopentenyl diphosphate in the intracellular. Isopentenyl-diphosphate delta3-delta2-isomerase (EC 5.3.3.2), encoded by SCAT_4931 or MetaCyc_GJCM_4970_MONOMER. KEGG R01123.
- Dimethylallyl diphosphate + Isopentenyl diphosphate ⇌ Geranyl diphosphate + diphosphate(3-) in the intracellular. GPPSYN-RXN (EC 2.5.1.1, 2.5.1.10, 2.5.1.29), encoded by SCAT_0460 or SCAT_4942 or SCAT_5107 or MetaCyc_GJCM_3478_MONOMER. KEGG R01658.
- 3 H(+) + Geranyl diphosphate + Isopentenyl diphosphate ⇌ diphosphate(3-) + (2Z,6E)-Farnesyl diphosphate in the intracellular. Z-farnesyl diphosphate synthase (EC 2.5.1.68), encoded by SCAT_3893. KEGG R08528.
- Geranyl diphosphate + Isopentenyl diphosphate ⇌ diphosphate(3-) + Farnesyl diphosphate in the intracellular. Geranyl-diphosphate:isopentenyl-diphosphate geranyltrans-transferase (EC 2.5.1.1, 2.5.1.10, 2.5.1.29), encoded by SCAT_0460 or SCAT_4942 or SCAT_5107 or MetaCyc_GJCM_3478_MONOMER. KEGG R02003.
- Farnesyl diphosphate + 8 Isopentenyl diphosphate ⇌ 8 diphosphate(3-) + Undecaprenyl diphosphate in the intracellular. (2E,6E)-farnesyl-diphosphate:isopentenyl-diphosphate cistransferase (adding 8 isopentenyl units) (EC 2.5.1.31), encoded by SCAT_1574 or MetaCyc_GJCM_6049_MONOMER or MetaCyc_GJCM_1576_MONOMER or MetaCyc_GJCM_3926_MONOMER. KEGG R06447.
- Farnesyl diphosphate + Isopentenyl diphosphate ⇌ diphosphate(3-) + Geranylgeranyl diphosphate in the intracellular. trans,trans-Farnesyl-diphosphate:isopentenyl-diphosphate farnesyltranstransferase (EC 2.5.1.29), encoded by SCAT_0460 or SCAT_4942 or SCAT_5107 or MetaCyc_GJCM_462_MONOMER or MetaCyc_GJCM_4981_MONOMER or MetaCyc_GJCM_5056_MONOMER or MetaCyc_GJCM_5147_MONOMER. KEGG R02061.
- Farnesyl diphosphate + 4 Isopentenyl diphosphate ⇌ 4 diphosphate(3-) + all-trans-Heptaprenyl diphosphate in the intracellular. (2E,6E)-farnesyl-diphosphate:isopentenyl-diphosphate farnesyltranstransferase (adding 4 isopentenyl units) (EC 2.5.1.30), encoded by SCAT_3499. KEGG R09247.
- H2O + S-Farnesyl protein ⇌ a peptide + Protein C-terminal S-farnesyl-L-cysteine in the intracellular. CAAX protease (EC 3.4.22.-, 3.4.24.84), encoded by SCAT_1262. KEGG R09845.

Genes: SCAT_0751, SCAT_1443, SCAT_2098, SCAT_3467, SCAT_4217, SCAT_5102, SCAT_5622, SCAT_p1291, SCAT_4679, SCAT_4947, MetaCyc_GJCM_4717_MONOMER, MetaCyc_GJCM_4986_MONOMER, SCAT_4479, MetaCyc_GJCM_4520_MONOMER, SCAT_2487, MetaCyc_GJCM_2501_MONOMER, SCAT_2149, MetaCyc_GJCM_2159_MONOMER, SCAT_2486, MetaCyc_GJCM_2500_MONOMER, SCAT_4481, SCAT_4946, MetaCyc_GJCM_4522_MONOMER, MetaCyc_GJCM_4985_MONOMER, SCAT_3921, MetaCyc_GJCM_3954_MONOMER, SCAT_4931, MetaCyc_GJCM_4970_MONOMER, SCAT_0460, SCAT_4942, SCAT_5107, MetaCyc_GJCM_3478_MONOMER, SCAT_3893, SCAT_1574, MetaCyc_GJCM_6049_MONOMER, MetaCyc_GJCM_1576_MONOMER, MetaCyc_GJCM_3926_MONOMER, MetaCyc_GJCM_462_MONOMER, MetaCyc_GJCM_4981_MONOMER, MetaCyc_GJCM_5056_MONOMER, MetaCyc_GJCM_5147_MONOMER, SCAT_3499, SCAT_1262